Pathway: Biosynthesis of cofactors - Chlamydia caviae
KEGG pathway cca01240
Organism: Chlamydia caviae (Prokaryotes > Bacteria > Chlamydiota > Chlamydia)
Derived from the reference map by orthology, which does not show that the pathway is active here.
Class: Pathway map

Heme biosynthesis, plants and bacteria, glutamate => heme (module M00121, complete in this genome)
1. L-Glutamate => L-Glutamyl-tRNA(Glu). tRNA(Glu) + L-Glutamate + ATP <=> L-Glutamyl-tRNA(Glu) + Diphosphate + AMP (R05578, EC 6.1.1.17). Catalysed by glutamyl-tRNA synthetase: gltX (CCA_00182).
2. L-Glutamyl-tRNA(Glu) => (S)-4-Amino-5-oxopentanoate. L-Glutamyl-tRNA(Glu) + NADPH + H+ <=> (S)-4-Amino-5-oxopentanoate + tRNA(Glu) + NADP+ (R04109, EC 1.2.1.70). Catalysed by glutamyl-tRNA reductase: CCA_00028.
3. (S)-4-Amino-5-oxopentanoate => 5-Aminolevulinate. 5-Aminolevulinate <=> (S)-4-Amino-5-oxopentanoate (R02272, EC 5.4.3.8). Catalysed by glutamate-1-semialdehyde 2,1-aminomutase: hemL (CCA_00629).
4. 5-Aminolevulinate => Porphobilinogen. 2 5-Aminolevulinate <=> Porphobilinogen + 2 H2O (R00036, EC 4.2.1.24). Catalysed by porphobilinogen synthase: hemB (CCA_00001).
5. Porphobilinogen => Hydroxymethylbilane. 4 Porphobilinogen + H2O <=> Hydroxymethylbilane + 4 Ammonia (R00084, EC 2.5.1.61). Catalysed by hydroxymethylbilane synthase: CCA_00340.
6. Hydroxymethylbilane => Uroporphyrinogen III. Hydroxymethylbilane <=> Uroporphyrinogen III + H2O (R03165, EC 4.2.1.75). Catalysed by uroporphyrinogen-III synthase: CCA_00223.
7. Uroporphyrinogen III => Coproporphyrinogen III. Uroporphyrinogen III <=> Coproporphyrinogen III + 4 CO2 (R03197, EC 4.1.1.37). Catalysed by uroporphyrinogen decarboxylase: hemE (CCA_00878).
8. Coproporphyrinogen III => Protoporphyrinogen IX. Coproporphyrinogen III + 2 S-Adenosyl-L-methionine <=> Protoporphyrinogen IX + 2 CO2 + 2 L-Methionine + 2 5'-Deoxyadenosine (R06895, EC 1.3.98.3). Catalysed by oxygen-independent coproporphyrinogen III oxidase: hemN (CCA_00879).
9. Protoporphyrinogen IX => Protoporphyrin. Protoporphyrinogen IX + 3 Oxygen <=> Protoporphyrin + 3 Hydrogen peroxide (R03222, EC 1.3.3.4). Catalysed by protoporphyrinogen/coproporphyrinogen III oxidase: CCA_00880.
10. Protoporphyrin => Heme. Protoporphyrin + Fe2+ <=> Heme + 2 H+ (R00310, EC 4.98.1.1). Catalysed by protoporphyrin/coproporphyrin ferrochelatase: hemH (CCA_00137).

Tetrahydrofolate biosynthesis, mediated by ribA and trpF, GTP => THF (module M00840, complete in this genome)
1. GTP => 2,5-Diamino-6-(5-phospho-D-ribosylamino)pyrimidin-4(3H)-one. GTP + 4 H2O <=> Formate + 2,5-Diamino-6-(5-phospho-D-ribosylamino)pyrimidin-4(3H)-one + 2 Orthophosphate (R00425, EC 3.5.4.25). Catalysed by 3,4-dihydroxy 2-butanone 4-phosphate synthase / GTP cyclohydrolase II: ribA_B (CCA_00895).
2. 2,5-Diamino-6-(5-phospho-D-ribosylamino)pyrimidin-4(3H)-one => Dihydroneopterin phosphate. 2,5-Diamino-6-(5-phospho-D-ribosylamino)pyrimidin-4(3H)-one <=> Dihydroneopterin phosphate + H2O (R11072, EC 4.2.1.160). Catalysed by 2,5-diamino-6-(5-phospho-D-ribosylamino)pyrimidin-4(3H)-one isomerase/dehydratase: trpF (CCA_00565).
3. Dihydroneopterin phosphate => 7,8-Dihydroneopterin. Reaction R04621. No gene is listed for this step.
4. 7,8-Dihydroneopterin => 6-(Hydroxymethyl)-7,8-dihydropterin. 7,8-Dihydroneopterin <=> Glycolaldehyde + 6-(Hydroxymethyl)-7,8-dihydropterin (R03504, EC 4.1.2.25). Catalysed by 7,8-dihydroneopterin aldolase/epimerase/oxygenase: folB (CCA_01000).
5. 6-(Hydroxymethyl)-7,8-dihydropterin => 6-Hydroxymethyl-7,8-dihydropterin diphosphate. ATP + 6-(Hydroxymethyl)-7,8-dihydropterin <=> AMP + 6-Hydroxymethyl-7,8-dihydropterin diphosphate (R03503, EC 2.7.6.3). Catalysed by 2-amino-4-hydroxy-6-hydroxymethyldihydropteridine diphosphokinase / dihydropteroate synthase: folKP (CCA_00999).
6. From the product of step 4: 6-(Hydroxymethyl)-7,8-dihydropterin => Dihydropteroate. 6-(Hydroxymethyl)-7,8-dihydropterin + 4-Aminobenzoate <=> Dihydropteroate + H2O (R03066, EC 2.5.1.15). Catalysed by 2-amino-4-hydroxy-6-hydroxymethyldihydropteridine diphosphokinase / dihydropteroate synthase: folKP.
7. From the product of step 5: 6-Hydroxymethyl-7,8-dihydropterin diphosphate => Dihydropteroate. 6-Hydroxymethyl-7,8-dihydropterin diphosphate + 4-Aminobenzoate <=> Diphosphate + Dihydropteroate (R03067, EC 2.5.1.15). Catalysed by 2-amino-4-hydroxy-6-hydroxymethyldihydropteridine diphosphokinase / dihydropteroate synthase: folKP.
8. Dihydropteroate => Dihydrofolate. ATP + Dihydropteroate + L-Glutamate <=> ADP + Orthophosphate + Dihydrofolate (R02237, EC 6.3.2.12, 6.3.2.17). Catalysed by dihydrofolate synthase / folylpolyglutamate synthase: CCA_00997.
9. Dihydrofolate <=> Tetrahydrofolate. Tetrahydrofolate + NAD+ <=> Dihydrofolate + NADH + H+ (R00936, EC 1.5.1.3). Catalysed by dihydrofolate reductase: folA (CCA_00998). Alternatively: Tetrahydrofolate + NADP+ <=> Dihydrofolate + NADPH + H+ (R00939, EC 1.5.1.3). Catalysed by dihydrofolate reductase: folA.

Pyrimidine ribonucleotide biosynthesis, UMP => UDP/UTP,CDP/CTP (module M00052, complete in this genome)
1. UMP <=> UDP. ATP + UMP <=> ADP + UDP (R00158, EC 2.7.4.22). Catalysed by uridylate kinase: pyrH (CCA_00044).
2. UDP <=> UTP. ATP + UDP <=> ADP + UTP (R00156, EC 2.7.4.6). Catalysed by nucleoside-diphosphate kinase: ndk (CCA_00121).
3. UTP => CTP. ATP + UTP + Ammonia <=> ADP + Orthophosphate + CTP (R00571, EC 6.3.4.2). Catalysed by CTP synthase: pyrG (CCA_00597). Alternatively: ATP + UTP + L-Glutamine + H2O <=> ADP + Orthophosphate + CTP + L-Glutamate (R00573, EC 6.3.4.2). Catalysed by CTP synthase: pyrG.
4. CTP <=> CDP. ATP + CDP <=> ADP + CTP (R00570, EC 2.7.4.6). Catalysed by nucleoside-diphosphate kinase: ndk.

Riboflavin biosynthesis, plants and bacteria, GTP => riboflavin/FMN/FAD (module M00125, partly present)
1. GTP => 2,5-Diamino-6-(5-phospho-D-ribosylamino)pyrimidin-4(3H)-one. Reaction R00425 (ribA_B), as in step 1 of module M00840.
2. 2,5-Diamino-6-(5-phospho-D-ribosylamino)pyrimidin-4(3H)-one => 5-Amino-6-(5'-phosphoribosylamino)uracil. 2,5-Diamino-6-(5-phospho-D-ribosylamino)pyrimidin-4(3H)-one + H2O <=> 5-Amino-6-(5'-phosphoribosylamino)uracil + Ammonia (R03459, EC 3.5.4.26). Catalysed by diaminohydroxyphosphoribosylaminopyrimidine deaminase / 5-amino-6-(5-phosphoribosylamino)uracil reductase: ribD (CCA_00896).
3. 5-Amino-6-(5'-phosphoribosylamino)uracil => 5-Amino-6-(5'-phospho-D-ribitylamino)uracil. 5-Amino-6-(5'-phospho-D-ribitylamino)uracil + NADP+ <=> 5-Amino-6-(5'-phosphoribosylamino)uracil + NADPH + H+ (R03458, EC 1.1.1.193). Catalysed by diaminohydroxyphosphoribosylaminopyrimidine deaminase / 5-amino-6-(5-phosphoribosylamino)uracil reductase: ribD.
4. 5-Amino-6-(5'-phospho-D-ribitylamino)uracil => 5-Amino-6-(1-D-ribitylamino)uracil. Reaction R07280. No gene is listed for this step.
5. New starting compound: D-Ribulose 5-phosphate => L-3,4-Dihydroxybutan-2-one 4-phosphate. D-Ribulose 5-phosphate <=> L-3,4-Dihydroxybutan-2-one 4-phosphate + Formate (R07281, EC 4.1.99.12). Catalysed by 3,4-dihydroxy 2-butanone 4-phosphate synthase / GTP cyclohydrolase II: ribA_B.
6. 5-Amino-6-(1-D-ribitylamino)uracil + L-3,4-Dihydroxybutan-2-one 4-phosphate => 6,7-Dimethyl-8-(D-ribityl)lumazine. 5-Amino-6-(1-D-ribitylamino)uracil + L-3,4-Dihydroxybutan-2-one 4-phosphate <=> 6,7-Dimethyl-8-(D-ribityl)lumazine + 2 H2O + Orthophosphate (R04457, EC 2.5.1.78). Catalysed by 6,7-dimethyl-8-ribityllumazine synthase: ribH (CCA_00894).
7. 6,7-Dimethyl-8-(D-ribityl)lumazine => Riboflavin. 2 6,7-Dimethyl-8-(D-ribityl)lumazine <=> Riboflavin + 5-Amino-6-(1-D-ribitylamino)uracil (R00066, EC 2.5.1.9). Catalysed by riboflavin synthase: ribE (CCA_00213).
8. Riboflavin => FMN. ATP + Riboflavin <=> ADP + FMN (R00549, EC 2.7.1.26). Catalysed by riboflavin kinase / FMN adenylyltransferase: ribF (CCA_00462).
9. FMN => FAD. ATP + FMN <=> Diphosphate + FAD (R00161, EC 2.7.7.2). Catalysed by riboflavin kinase / FMN adenylyltransferase: ribF.

Pimeloyl-ACP biosynthesis, BioC-BioH pathway, malonyl-ACP => pimeloyl-ACP (module M00572, partly present)
1. Malonyl-[acyl-carrier protein] => Malonyl-[acp] methyl ester. Reaction R09543. No gene is listed for this step.
2. Malonyl-[acp] methyl ester => 3-Ketoglutaryl-[acp] methyl ester. Malonyl-[acp] methyl ester + Malonyl-[acyl-carrier protein] <=> 3-Ketoglutaryl-[acp] methyl ester + CO2 + Acyl-carrier protein (R10115, EC 2.3.1.179). Catalysed by 3-oxoacyl-[acyl-carrier-protein] synthase II: fabF (CCA_00853).
3. 3-Ketoglutaryl-[acp] methyl ester => 3-Hydroxyglutaryl-[acp] methyl ester. 3-Ketoglutaryl-[acp] methyl ester + NADPH + H+ <=> 3-Hydroxyglutaryl-[acp] methyl ester + NADP+ (R10116, EC 1.1.1.100). Catalysed by 3-oxoacyl-[acyl-carrier protein] reductase: fabG (CCA_00486), CCA_00719.
4. 3-Hydroxyglutaryl-[acp] methyl ester => Enoylglutaryl-[acp] methyl ester. 3-Hydroxyglutaryl-[acp] methyl ester <=> Enoylglutaryl-[acp] methyl ester + H2O (R10117, EC 4.2.1.59). Catalysed by 3-hydroxyacyl-[acyl-carrier-protein] dehydratase: fabZ (CCA_00089).
5. Enoylglutaryl-[acp] methyl ester => Glutaryl-[acp] methyl ester. Enoylglutaryl-[acp] methyl ester + NADPH + H+ <=> Glutaryl-[acp] methyl ester + NADP+ (R10118, EC 1.3.1.10). Catalysed by enoyl-[acyl-carrier protein] reductase I: fabI (CCA_00388).
6. Glutaryl-[acp] methyl ester => 3-Ketopimeloyl-[acp] methyl ester. Glutaryl-[acp] methyl ester + Malonyl-[acyl-carrier protein] <=> 3-Ketopimeloyl-[acp] methyl ester + CO2 + Acyl-carrier protein (R10119, EC 2.3.1.179). Catalysed by 3-oxoacyl-[acyl-carrier-protein] synthase II: fabF.
7. 3-Ketopimeloyl-[acp] methyl ester => 3-Hydroxypimeloyl-[acp] methyl ester. 3-Ketopimeloyl-[acp] methyl ester + NADPH + H+ <=> 3-Hydroxypimeloyl-[acp] methyl ester + NADP+ (R10120, EC 1.1.1.100). Catalysed by 3-oxoacyl-[acyl-carrier protein] reductase: fabG, CCA_00719.
8. 3-Hydroxypimeloyl-[acp] methyl ester => Enoylpimeloyl-[acp] methyl ester. 3-Hydroxypimeloyl-[acp] methyl ester <=> Enoylpimeloyl-[acp] methyl ester + H2O (R10121, EC 4.2.1.59). Catalysed by 3-hydroxyacyl-[acyl-carrier-protein] dehydratase: fabZ.
9. Enoylpimeloyl-[acp] methyl ester => Pimeloyl-[acyl-carrier protein] methyl ester. Enoylpimeloyl-[acp] methyl ester + NADPH + H+ <=> Pimeloyl-[acyl-carrier protein] methyl ester + NADP+ (R10122, EC 1.3.1.10). Catalysed by enoyl-[acyl-carrier protein] reductase I: fabI.
10. Pimeloyl-[acyl-carrier protein] methyl ester => Pimeloyl-[acyl-carrier protein]. Reaction R09725. No gene is listed for this step.

Heme biosynthesis, bacteria, glutamyl-tRNA => coproporphyrin III => heme (module M00926, partly present)
1. L-Glutamyl-tRNA(Glu) => (S)-4-Amino-5-oxopentanoate. Reaction R04109 (CCA_00028), as in step 2 of module M00121.
2. (S)-4-Amino-5-oxopentanoate => 5-Aminolevulinate. Reaction R02272 (hemL), as in step 3 of module M00121.
3. 5-Aminolevulinate => Porphobilinogen. Reaction R00036 (hemB), as in step 4 of module M00121.
4. Porphobilinogen => Hydroxymethylbilane. Reaction R00084 (CCA_00340), as in step 5 of module M00121.
5. Hydroxymethylbilane => Uroporphyrinogen III. Reaction R03165 (CCA_00223), as in step 6 of module M00121.
6. Uroporphyrinogen III => Coproporphyrinogen III. Reaction R03197 (hemE), as in step 7 of module M00121.
7. Coproporphyrinogen III => Coproporphyrin III. Coproporphyrinogen III + 3 Oxygen <=> Coproporphyrin III + 3 Hydrogen peroxide (R04178, EC 1.3.3.15). Catalysed by protoporphyrinogen/coproporphyrinogen III oxidase: CCA_00880.
8. Coproporphyrin III => Fe-coproporphyrin III. Fe-coproporphyrin III + 2 H+ <=> Coproporphyrin III + Fe2+ (R11329, EC 4.99.1.9). Catalysed by protoporphyrin/coproporphyrin ferrochelatase: hemH.
9. Fe-coproporphyrin III => Heme. Reaction R11522. No gene is listed for this step.

C1-unit interconversion, prokaryotes (module M00140, partly present)
1. Tetrahydrofolate => 5,10-Methylenetetrahydrofolate. 5,10-Methylenetetrahydrofolate + Glycine + H2O <=> Tetrahydrofolate + L-Serine (R00945, EC 2.1.2.1). Catalysed by glycine hydroxymethyltransferase: glyA (CCA_00224).
2. 5,10-Methylenetetrahydrofolate <=> 5,10-Methenyltetrahydrofolate. 5,10-Methylenetetrahydrofolate + NADP+ <=> 5,10-Methenyltetrahydrofolate + NADPH (R01220, EC 1.5.1.5). Catalysed by methylenetetrahydrofolate dehydrogenase (NADP+) / methenyltetrahydrofolate cyclohydrolase: folD (CCA_00448).
3. 5,10-Methenyltetrahydrofolate <=> 10-Formyltetrahydrofolate. 5,10-Methenyltetrahydrofolate + H2O <=> 10-Formyltetrahydrofolate + H+ (R01655, EC 3.5.4.9). Catalysed by methylenetetrahydrofolate dehydrogenase (NADP+) / methenyltetrahydrofolate cyclohydrolase: folD.
4. 10-Formyltetrahydrofolate => Tetrahydrofolate. Reaction R00943. No gene is listed for this step.

Adenine ribonucleotide biosynthesis, IMP => ADP,ATP (module M00049, partly present)
1. IMP => N6-(1,2-Dicarboxyethyl)-AMP. Reaction R01135. No gene is listed for this step.
2. N6-(1,2-Dicarboxyethyl)-AMP => AMP. Reaction R01083. No gene is listed for this step.
3. AMP => ADP. ATP + AMP <=> 2 ADP (R00127, EC 2.7.4.3). Catalysed by adenylate kinase: adk (CCA_00535).
4. ADP => ATP. ATP + NDP <=> ADP + Nucleoside triphosphate (R00331, EC 2.7.4.6). Catalysed by nucleoside-diphosphate kinase: ndk.

Lipoic acid biosynthesis, plants and bacteria, octanoyl-ACP => dihydrolipoyl-E2/H (module M00881, partly present)
1. Octanoyl-[acp] => [Lipoyl-carrier protein E2]-N6-octanoyl-L-lysine. Reaction R12427. No gene is listed for this step.
2. [Lipoyl-carrier protein E2]-N6-octanoyl-L-lysine => Enzyme N6-(dihydrolipoyl)lysine. [Lipoyl-carrier protein E2]-N6-octanoyl-L-lysine + [Fe-S] cluster scaffold protein carrying a [4Fe-4S]2+ cluster + 2 S-Adenosyl-L-methionine + 2 Reduced [2Fe-2S] ferredoxin + 8 H+ <=> Enzyme N6-(dihydrolipoyl)lysine + [Fe-S] cluster scaffold protein + 2 Hydrogen sulfide + 4 Fe2+ + 2 L-Methionine + 2 5'-Deoxyadenosine + 2 Oxidized [2Fe-2S] ferredoxin (R12423, EC 2.8.1.8). Catalysed by lipoyl synthase: lipA (CCA_00934).
3. From the substrate of step 1: Octanoyl-[acp] => [Glycine cleavage system H]-N6-octanoyl-L-lysine. Reaction R12428. No gene is listed for this step.
4. [Glycine cleavage system H]-N6-octanoyl-L-lysine => Dihydrolipoylprotein. [Glycine cleavage system H]-N6-octanoyl-L-lysine + [Fe-S] cluster scaffold protein carrying a [4Fe-4S]2+ cluster + 2 S-Adenosyl-L-methionine + 2 Reduced [2Fe-2S] ferredoxin + 8 H+ <=> Dihydrolipoylprotein + [Fe-S] cluster scaffold protein + 2 Hydrogen sulfide + 4 Fe2+ + 2 L-Methionine + 2 5'-Deoxyadenosine + 2 Oxidized [2Fe-2S] ferredoxin (R12424, EC 2.8.1.8). Catalysed by lipoyl synthase: lipA.

Further reactions
* 4-Amino-5-hydroxymethyl-2-methylpyrimidine diphosphate + 2-(2-Carboxy-4-methylthiazol-5-yl)ethyl phosphate => Thiamin monophosphate. 4-Amino-5-hydroxymethyl-2-methylpyrimidine diphosphate + 2-(2-Carboxy-4-methylthiazol-5-yl)ethyl phosphate <=> Thiamin monophosphate + Diphosphate + CO2 (R10712, EC 2.5.1.3). Catalysed by thiamine-phosphate pyrophosphorylase: thiE (CCA_00203).
* Demethylmenaquinol => Menaquinol. Demethylmenaquinol + S-Adenosyl-L-methionine <=> Menaquinol + S-Adenosyl-L-homocysteine (R09736, EC 2.1.1.163). Catalysed by demethylmenaquinone methyltransferase / 2-methoxy-6-polyprenyl-1,4-benzoquinol methylase: CCA_00228.
* 4-Hydroxybenzoate + all-trans-Polyprenyl diphosphate => 4-Hydroxy-3-polyprenylbenzoate. all-trans-Polyprenyl diphosphate + 4-Hydroxybenzoate <=> 4-Hydroxy-3-polyprenylbenzoate + Diphosphate (R05000, EC 2.5.1.39). Catalysed by 4-hydroxybenzoate polyprenyltransferase: CCA_00516.
* 4-Hydroxy-3-polyprenylbenzoate => 2-Polyprenylphenol. 2-Polyprenylphenol + CO2 <=> 4-Hydroxy-3-polyprenylbenzoate (R04985, EC 4.1.1.98). Catalysed by flavin prenyltransferase: CCA_00517.
* 2-Methoxy-6-all-trans-polyprenyl-1,4-benzoquinol => 5-Methoxy-2-methyl-3-(all-trans-polyprenyl)benzene-1,4-diol. S-Adenosyl-L-methionine + 2-Methoxy-6-all-trans-polyprenyl-1,4-benzoquinol <=> S-Adenosyl-L-homocysteine + 5-Methoxy-2-methyl-3-(all-trans-polyprenyl)benzene-1,4-diol (R09737, EC 2.1.1.201). Catalysed by demethylmenaquinone methyltransferase / 2-methoxy-6-polyprenyl-1,4-benzoquinol methylase: CCA_00228.
* 3-Hydroxy-L-kynurenine => 3-Hydroxyanthranilate. 3-Hydroxy-L-kynurenine + H2O <=> 3-Hydroxyanthranilate + L-Alanine (R02668, EC 3.7.1.3). Catalysed by kynureninase: kynU (CCA_00568).
* Orotate + 5-Phospho-alpha-D-ribose 1-diphosphate => Orotidine 5'-phosphate. Orotidine 5'-phosphate + Diphosphate <=> Orotate + 5-Phospho-alpha-D-ribose 1-diphosphate (R01870, EC 2.4.2.10). Catalysed by orotate phosphoribosyltransferase: pyrE (CCA_00132).
* Pimeloyl-[acyl-carrier protein] => 8-Amino-7-oxononanoate. Pimeloyl-[acyl-carrier protein] + L-Alanine <=> 8-Amino-7-oxononanoate + Acyl-carrier protein + CO2 (R10124, EC 2.3.1.47). Catalysed by 8-amino-7-oxononanoate synthase: CCA_00846.
* Pimeloyl-CoA => 8-Amino-7-oxononanoate. Pimeloyl-CoA + L-Alanine <=> 8-Amino-7-oxononanoate + CoA + CO2 (R03210, EC 2.3.1.47). Catalysed by 8-amino-7-oxononanoate synthase: CCA_00846.
* 3-[(1-Carboxyvinyl)oxy]benzoate => 6-Amino-6-deoxyfutalosine. S-Adenosyl-L-methionine + 3-[(1-Carboxyvinyl)oxy]benzoate + H2O <=> 6-Amino-6-deoxyfutalosine + L-Methionine + HCO3- (R10667, EC 2.5.1.120). Catalysed by aminodeoxyfutalosine synthase: CCA_00230.
* Dehypoxanthine futalosine => Cyclic dehypoxanthine futalosine. Dehypoxanthine futalosine + S-Adenosyl-L-methionine <=> Cyclic dehypoxanthine futalosine + 5'-Deoxyadenosine + L-Methionine (R08588, EC 1.21.98.1). Catalysed by cyclic dehypoxanthinyl futalosine synthase: CCA_00857.
* Dephospho-CoA => CoA. ATP + Dephospho-CoA <=> ADP + CoA (R00130, EC 2.7.1.24). Catalysed by dephospho-CoA kinase: CCA_00129.
* 4-Methyl-5-(2-phosphooxyethyl)thiazole + 4-Amino-5-hydroxymethyl-2-methylpyrimidine diphosphate => Thiamin monophosphate. 4-Amino-5-hydroxymethyl-2-methylpyrimidine diphosphate + 4-Methyl-5-(2-phosphooxyethyl)thiazole <=> Diphosphate + Thiamin monophosphate (R03223, EC 2.5.1.3). Catalysed by thiamine-phosphate pyrophosphorylase: thiE.
* Dihydrofolate <=> Folate. Dihydrofolate + NAD+ <=> Folate + NADH + H+ (R02235, EC 1.5.1.3). Catalysed by dihydrofolate reductase: folA.
* Folate => Tetrahydrofolate. Tetrahydrofolate + 2 NAD+ <=> Folate + 2 NADH + 2 H+ (R00937, EC 1.5.1.3). Catalysed by dihydrofolate reductase: folA.
* Tetrahydrofolate <=> THF-L-glutamate. ATP + Tetrahydrofolate + L-Glutamate <=> ADP + Orthophosphate + THF-L-glutamate (R00942, EC 6.3.2.17). Catalysed by dihydrofolate synthase / folylpolyglutamate synthase: CCA_00997.
* Folate => Tetrahydrofolate. Tetrahydrofolate + 2 NADP+ <=> Folate + 2 NADPH + 2 H+ (R00940, EC 1.5.1.3). Catalysed by dihydrofolate reductase: folA.
* Dihydrofolate <=> Folate. Dihydrofolate + NADP+ <=> Folate + NADPH + H+ (R02236, EC 1.5.1.3). Catalysed by dihydrofolate reductase: folA.
* 5-(2-Hydroxyethyl)-4-methylthiazole => 4-Methyl-5-(2-phosphooxyethyl)thiazole. ATP + 5-(2-Hydroxyethyl)-4-methylthiazole <=> ADP + 4-Methyl-5-(2-phosphooxyethyl)thiazole (R04448, EC 2.7.1.50). Catalysed by hydroxyethylthiazole kinase: thiM (CCA_00204).
* Enzyme N6-(dihydrolipoyl)lysine <=> Enzyme N6-(lipoyl)lysine. Enzyme N6-(dihydrolipoyl)lysine + NAD+ <=> Enzyme N6-(lipoyl)lysine + NADH + H+ (R07618, EC 1.8.1.4). Catalysed by dihydrolipoyl dehydrogenase: CCA_00933.
* L-Cysteine => [Enzyme]-S-sulfanylcysteine. [Enzyme]-cysteine + L-Cysteine <=> [Enzyme]-S-sulfanylcysteine + L-Alanine (R07460, EC 2.8.1.7). Catalysed by cysteine desulfurase: CCA_00400, CCA_00905.
* Octanoic acid => [Lipoyl-carrier protein E2]-N6-octanoyl-L-lysine. ATP + Octanoic acid + Lipoyl-carrier protein E2 <=> [Lipoyl-carrier protein E2]-N6-octanoyl-L-lysine + AMP + Diphosphate (R12429, EC 6.3.1.20). Catalysed by lipoate---protein ligase: CCA_00122, CCA_00356.
* 7,8-Dihydrobiopterin => Tetrahydrobiopterin. Tetrahydrobiopterin + NADP+ <=> 7,8-Dihydrobiopterin + NADPH + H+ (R11765, EC 1.5.1.3). Catalysed by dihydrofolate reductase: folA.
* THF-polyglutamate <=> THF-polyglutamate. ATP + THF-polyglutamate(n) + L-Glutamate <=> ADP + Orthophosphate + THF-polyglutamate(n+1) (R04241, EC 6.3.2.17). Catalysed by dihydrofolate synthase / folylpolyglutamate synthase: CCA_00997.

Modules complete in this genome
* Pyrimidine ribonucleotide biosynthesis, UMP => UDP/UTP,CDP/CTP (M00052)
* Heme biosynthesis, plants and bacteria, glutamate => heme (M00121)
* Tetrahydrofolate biosynthesis, mediated by ribA and trpF, GTP => THF (M00840)
